Cardiolipin Biosynthesis CL(16:0/10:0(3-OH)/16:0/10:0(3-OH)) (SMP0676927)

Organism: Shewanella denitrificans (strain OS217 / ATCC BAA-1090 / DSM 15013)
Category: Metabolite Pathway / Metabolic
Propagated by homology from SMP0641409

Description:
Phospholipids are membrane components in E. coli. The major phospholipids of E. coli are phosphatidylethanolamine, phosphatidylglycerol, and cardiolipin. All phospholipids contain sn-glycerol-3-phosphate esterified with fatty acids at the sn-1 and sn-2 positions. The reaction starts from a glycerone phosphate (dihydroxyacetone phosphate) produced in glycolysis. The glycerone phosphate is transformed into an sn-glycerol 3-phosphate (glycerol 3 phosphate) by NADPH-driven glycerol-3-phosphate dehydrogenase. sn-Glycerol 3-phosphate is transformed to a 1-acyl-sn-glycerol 3-phosphate (lysophosphatidic acid). This can be achieved by an sn-glycerol-3-phosphate acyltransferase that interacts either with a long-chain acyl-CoA or with an acyl-[acp]. The 1-acyl-sn-glycerol 3-phosphate is transformed into a 1,2-diacyl-sn-glycerol 3-phosphate (phosphatidic acid) through a 1-acylglycerol-3-phosphate O-acyltransferase. This compound is then converted into a CPD-diacylglycerol through a CTP phosphatidate cytididyltransferase. CPD-diacylglycerol can be transformed either into an L-1-phosphatidylserine or an L-1-phosphatidylglycerol-phosphate through a phosphatidylserine synthase or a phosphatidylglycerophosphate synthase, respectively. The L-1-phosphatidylserine transforms into L-1-phosphatidylethanolamine through a phosphatidylserine decarboxylase. On the other hand, L-1-phosphatidylglycerol-phosphate gets transformed into an L-1-phosphatidyl-glycerol through a phosphatidylglycerophosphatase. These 2 products combine to produce a cardiolipin and an ethanolamine. The L-1 phosphatidyl-glycerol can also interact with cardiolipin synthase resulting in a glycerol and a cardiolipin.